A KEGG organism pathway
Organism: Brucella suis bv. 2 Bs364CITA (Prokaryotes > Bacteria > Alphaproteobacteria > Brucella)
The steps and any description are KEGG's general ones. This genome's genes are matched to them by orthology.

Reaction sequence 1:
Step 1: Pyruvate => (S)-2-Acetolactate. (S)-2-Acetolactate + CO2 <=> 2 Pyruvate (R00226, EC 2.2.1.6). Catalysed by acetolactate synthase I/II/III large subunit: ilvB (BSSP2_I1409), BSSP2_II0902; acetolactate synthase I/III small subunit: BSSP2_I1408.
Step 2: (S)-2-Acetolactate <=> 3-Hydroxy-3-methyl-2-oxobutanoic acid (R05071, EC 1.1.1.86). Catalysed by ketol-acid reductoisomerase: ilvC (BSSP2_I1401).
Step 3: 3-Hydroxy-3-methyl-2-oxobutanoic acid => (R)-2,3-Dihydroxy-3-methylbutanoate. (R)-2,3-Dihydroxy-3-methylbutanoate + NADP+ <=> 3-Hydroxy-3-methyl-2-oxobutanoic acid + NADPH + H+ (R04440, EC 1.1.1.86). Catalysed by ketol-acid reductoisomerase: ilvC.
Alternative to steps 2-3: (S)-2-Acetolactate => (R)-2,3-Dihydroxy-3-methylbutanoate. (R)-2,3-Dihydroxy-3-methylbutanoate + NADP+ <=> (S)-2-Acetolactate + NADPH + H+ (R04439, EC 1.1.1.86). Catalysed by ketol-acid reductoisomerase: ilvC.
Step 4: (R)-2,3-Dihydroxy-3-methylbutanoate => 3-Methyl-2-oxobutanoic acid. (R)-2,3-Dihydroxy-3-methylbutanoate <=> 3-Methyl-2-oxobutanoic acid + H2O (R04441, EC 4.2.1.9). Catalysed by dihydroxy-acid dehydratase: ilvD (BSSP2_I0095).
Step 5: 3-Methyl-2-oxobutanoic acid <=> L-Valine. L-Valine + 2-Oxoglutarate <=> 3-Methyl-2-oxobutanoic acid + L-Glutamate (R01214, EC 2.6.1.42). Catalysed by branched-chain amino acid aminotransferase: BSSP2_II0619.
Step 6: New starting compound: 2-Oxobutanoate => (S)-2-Aceto-2-hydroxybutanoate. Pyruvate + 2-Oxobutanoate <=> (S)-2-Aceto-2-hydroxybutanoate + CO2 (R08648, EC 2.2.1.6). Catalysed by acetolactate synthase I/II/III large subunit: ilvB, BSSP2_II0902; acetolactate synthase I/III small subunit: BSSP2_I1408.
Step 7: (S)-2-Aceto-2-hydroxybutanoate <=> (R)-3-Hydroxy-3-methyl-2-oxopentanoate (R05069, EC 1.1.1.86). Catalysed by ketol-acid reductoisomerase: ilvC.
Step 8: (R)-3-Hydroxy-3-methyl-2-oxopentanoate => (R)-2,3-Dihydroxy-3-methylpentanoate. (R)-2,3-Dihydroxy-3-methylpentanoate + NADP+ <=> (R)-3-Hydroxy-3-methyl-2-oxopentanoate + NADPH + H+ (R05068, EC 1.1.1.86). Catalysed by ketol-acid reductoisomerase: ilvC.
Step 9: (R)-2,3-Dihydroxy-3-methylpentanoate => (S)-3-Methyl-2-oxopentanoic acid. (R)-2,3-Dihydroxy-3-methylpentanoate <=> (S)-3-Methyl-2-oxopentanoic acid + H2O (R05070, EC 4.2.1.9). Catalysed by dihydroxy-acid dehydratase: ilvD.
Step 10: (S)-3-Methyl-2-oxopentanoic acid <=> L-Isoleucine. L-Isoleucine + 2-Oxoglutarate <=> (S)-3-Methyl-2-oxopentanoic acid + L-Glutamate (R02199, EC 2.6.1.42). Catalysed by branched-chain amino acid aminotransferase: BSSP2_II0619.

Reaction sequence 2:
Step 1: L-Aspartate => 4-Phospho-L-aspartate. ATP + L-Aspartate <=> ADP + 4-Phospho-L-aspartate (R00480, EC 2.7.2.4). Catalysed by aspartate kinase: BSSP2_I1678.
Step 2: 4-Phospho-L-aspartate => L-Aspartate 4-semialdehyde. L-Aspartate 4-semialdehyde + Orthophosphate + NADP+ <=> 4-Phospho-L-aspartate + NADPH + H+ (R02291, EC 1.2.1.11). Catalysed by aspartate-semialdehyde dehydrogenase: asd (BSSP2_II0839).
Step 3: L-Aspartate 4-semialdehyde => (2S,4S)-4-Hydroxy-2,3,4,5-tetrahydrodipicolinate. L-Aspartate 4-semialdehyde + Pyruvate <=> (2S,4S)-4-Hydroxy-2,3,4,5-tetrahydrodipicolinate + H2O (R10147, EC 4.3.3.7). Catalysed by 4-hydroxy-tetrahydrodipicolinate synthase: dapA (BSSP2_I0656), BSSP2_II0365.
Step 4: (2S,4S)-4-Hydroxy-2,3,4,5-tetrahydrodipicolinate => 2,3,4,5-Tetrahydrodipicolinate. 2,3,4,5-Tetrahydrodipicolinate + NAD+ + H2O <=> (2S,4S)-4-Hydroxy-2,3,4,5-tetrahydrodipicolinate + NADH + H+ (R04198, EC 1.17.1.8). Catalysed by 4-hydroxy-tetrahydrodipicolinate reductase: dapB (BSSP2_II1013). Alternatively: 2,3,4,5-Tetrahydrodipicolinate + NADP+ + H2O <=> (2S,4S)-4-Hydroxy-2,3,4,5-tetrahydrodipicolinate + NADPH + H+ (R04199, EC 1.17.1.8). Catalysed by 4-hydroxy-tetrahydrodipicolinate reductase: dapB.
Step 5: 2,3,4,5-Tetrahydrodipicolinate => N-Succinyl-2-L-amino-6-oxoheptanedioate. Succinyl-CoA + 2,3,4,5-Tetrahydrodipicolinate + H2O <=> CoA + N-Succinyl-2-L-amino-6-oxoheptanedioate (R04365, EC 2.3.1.117). Catalysed by 2,3,4,5-tetrahydropyridine-2,6-dicarboxylate N-succinyltransferase: dapD (BSSP2_II0992).
Step 6: N-Succinyl-2-L-amino-6-oxoheptanedioate => N-Succinyl-LL-2,6-diaminoheptanedioate. N-Succinyl-LL-2,6-diaminoheptanedioate + 2-Oxoglutarate <=> N-Succinyl-2-L-amino-6-oxoheptanedioate + L-Glutamate (R04475, EC 2.6.1.17). Catalysed by acetylornithine/N-succinyldiaminopimelate aminotransferase: argD (BSSP2_I0319).
Step 7: N-Succinyl-LL-2,6-diaminoheptanedioate => LL-2,6-Diaminoheptanedioate. N-Succinyl-LL-2,6-diaminoheptanedioate + H2O <=> Succinate + LL-2,6-Diaminoheptanedioate (R02734, EC 3.5.1.18). Catalysed by succinyl-diaminopimelate desuccinylase: dapE (BSSP2_II0994).
Step 8: LL-2,6-Diaminoheptanedioate <=> meso-2,6-Diaminoheptanedioate (R02735, EC 5.1.1.7). Catalysed by diaminopimelate epimerase: dapF (BSSP2_I1738).
Step 9: meso-2,6-Diaminoheptanedioate => L-Lysine. meso-2,6-Diaminoheptanedioate <=> L-Lysine + CO2 (R00451, EC 4.1.1.20). Catalysed by diaminopimelate decarboxylase: BSSP2_I1789.

Reaction sequence 3:
Step 1: 5-Phospho-alpha-D-ribose 1-diphosphate => 1-(5-Phospho-D-ribosyl)-ATP. 1-(5-Phospho-D-ribosyl)-ATP + Diphosphate <=> ATP + 5-Phospho-alpha-D-ribose 1-diphosphate (R01071, EC 2.4.2.17). Catalysed by ATP phosphoribosyltransferase: BSSP2_II0153; ATP phosphoribosyltransferase regulatory subunit: BSSP2_II0152.
Step 2: 1-(5-Phospho-D-ribosyl)-ATP => Phosphoribosyl-AMP. 1-(5-Phospho-D-ribosyl)-ATP + H2O <=> Phosphoribosyl-AMP + Diphosphate (R04035, EC 3.6.1.31). Catalysed by phosphoribosyl-ATP pyrophosphohydrolase: BSSP2_I1890.
Step 3: Phosphoribosyl-AMP => 5-(5-Phospho-D-ribosylaminoformimino)-1-(5-phosphoribosyl)-imidazole-4-carboxamide. Phosphoribosyl-AMP + H2O <=> 5-(5-Phospho-D-ribosylaminoformimino)-1-(5-phosphoribosyl)-imidazole-4-carboxamide (R04037, EC 3.5.4.19). Catalysed by phosphoribosyl-AMP cyclohydrolase: hisI (BSSP2_I1096).
Step 4: 5-(5-Phospho-D-ribosylaminoformimino)-1-(5-phosphoribosyl)-imidazole-4-carboxamide <=> N-(5'-Phospho-D-1'-ribulosylformimino)-5-amino-1-(5''-phospho-D-ribosyl)-4-imidazolecarboxamide (R04640, EC 5.3.1.16). Catalysed by phosphoribosylformimino-5-aminoimidazole carboxamide ribotide isomerase: BSSP2_I1888.
Step 5: N-(5'-Phospho-D-1'-ribulosylformimino)-5-amino-1-(5''-phospho-D-ribosyl)-4-imidazolecarboxamide => D-erythro-1-(Imidazol-4-yl)glycerol 3-phosphate. N-(5'-Phospho-D-1'-ribulosylformimino)-5-amino-1-(5''-phospho-D-ribosyl)-4-imidazolecarboxamide + L-Glutamine <=> D-erythro-1-(Imidazol-4-yl)glycerol 3-phosphate + 1-(5'-Phosphoribosyl)-5-amino-4-imidazolecarboxamide + L-Glutamate (R04558, EC 4.3.2.10). Catalysed by imidazole glycerol-phosphate synthase subunit HisF: hisF (BSSP2_I1889); imidazole glycerol-phosphate synthase subunit HisH: hisH (BSSP2_I1887).
Step 6: D-erythro-1-(Imidazol-4-yl)glycerol 3-phosphate => 3-(Imidazol-4-yl)-2-oxopropyl phosphate. D-erythro-1-(Imidazol-4-yl)glycerol 3-phosphate <=> 3-(Imidazol-4-yl)-2-oxopropyl phosphate + H2O (R03457, EC 4.2.1.19). Catalysed by imidazoleglycerol-phosphate dehydratase: hisB (BSSP2_I1885).
Step 7: 3-(Imidazol-4-yl)-2-oxopropyl phosphate => L-Histidinol phosphate. L-Histidinol phosphate + 2-Oxoglutarate <=> 3-(Imidazol-4-yl)-2-oxopropyl phosphate + L-Glutamate (R03243, EC 2.6.1.9). Catalysed by histidinol-phosphate aminotransferase: hisC (BSSP2_I0645), hisC (BSSP2_I1793).
Step 8: L-Histidinol phosphate => L-Histidinol. L-Histidinol phosphate + H2O <=> L-Histidinol + Orthophosphate (R03013, EC 3.1.3.15). Catalysed by histidinol-phosphatase: BSSP2_II0015.
Step 9: L-Histidinol => L-Histidinal. L-Histidinol + NAD+ <=> L-Histidinal + NADH + H+ (R03012, EC 1.1.1.23). Catalysed by histidinol dehydrogenase: hisD (BSSP2_I0273).
Step 10: L-Histidinal => L-Histidine. L-Histidinal + H2O + NAD+ <=> L-Histidine + NADH + H+ (R01163, EC 1.1.1.23). Catalysed by histidinol dehydrogenase: hisD.

Reaction sequence 4:
Step 1: Phosphoenolpyruvate + D-Erythrose 4-phosphate => 2-Dehydro-3-deoxy-D-arabino-heptonate 7-phosphate. Phosphoenolpyruvate + D-Erythrose 4-phosphate + H2O <=> 2-Dehydro-3-deoxy-D-arabino-heptonate 7-phosphate + Orthophosphate (R01826, EC 2.5.1.54). Catalysed by 3-deoxy-7-phosphoheptulonate synthase: BSSP2_I1027.
Step 2: 2-Dehydro-3-deoxy-D-arabino-heptonate 7-phosphate => 3-Dehydroquinate. 2-Dehydro-3-deoxy-D-arabino-heptonate 7-phosphate <=> 3-Dehydroquinate + Orthophosphate (R03083, EC 4.2.3.4). Catalysed by 3-dehydroquinate synthase: aroB (BSSP2_I1832).
Step 3: 3-Dehydroquinate => 3-Dehydroshikimate. 3-Dehydroquinate <=> 3-Dehydroshikimate + H2O (R03084, EC 4.2.1.10). Catalysed by 3-dehydroquinate dehydratase II: aroQ (BSSP2_I0922).
Step 4: 3-Dehydroshikimate => Shikimate. Shikimate + NADP+ <=> 3-Dehydroshikimate + NADPH + H+ (R02413, EC 1.1.1.25). Catalysed by shikimate dehydrogenase: aroE (BSSP2_I1872).
Step 5: Shikimate => Shikimate 3-phosphate. ATP + Shikimate <=> ADP + Shikimate 3-phosphate (R02412, EC 2.7.1.71). Catalysed by shikimate kinase: BSSP2_I1833.
Step 6: Shikimate 3-phosphate => 5-O-(1-Carboxyvinyl)-3-phosphoshikimate. Phosphoenolpyruvate + Shikimate 3-phosphate <=> Orthophosphate + 5-O-(1-Carboxyvinyl)-3-phosphoshikimate (R03460, EC 2.5.1.19). Catalysed by 3-phosphoshikimate 1-carboxyvinyltransferase: aroA (BSSP2_I0020).
Step 7: 5-O-(1-Carboxyvinyl)-3-phosphoshikimate => Chorismate. 5-O-(1-Carboxyvinyl)-3-phosphoshikimate <=> Chorismate + Orthophosphate (R01714, EC 4.2.3.5). Catalysed by chorismate synthase: BSSP2_I0443.

Reaction sequence 5:
Step 1: Chorismate => Anthranilate. Chorismate + Ammonia <=> Anthranilate + Pyruvate + H2O (R00985, EC 4.1.3.27). Catalysed by anthranilate synthase: BSSP2_I1592. Alternatively: Chorismate + L-Glutamine <=> Anthranilate + Pyruvate + L-Glutamate (R00986, EC 4.1.3.27). Catalysed by anthranilate synthase: BSSP2_I1592.
Step 2: Anthranilate => N-(5-Phospho-D-ribosyl)anthranilate. N-(5-Phospho-D-ribosyl)anthranilate + Diphosphate <=> Anthranilate + 5-Phospho-alpha-D-ribose 1-diphosphate (R01073, EC 2.4.2.18). Catalysed by anthranilate phosphoribosyltransferase: trpD (BSSP2_I1159).
Step 3: N-(5-Phospho-D-ribosyl)anthranilate <=> 1-(2-Carboxyphenylamino)-1-deoxy-D-ribulose 5-phosphate (R03509, EC 5.3.1.24). Catalysed by phosphoribosylanthranilate isomerase: BSSP2_I1914.
Step 4: 1-(2-Carboxyphenylamino)-1-deoxy-D-ribulose 5-phosphate => Indoleglycerol phosphate. 1-(2-Carboxyphenylamino)-1-deoxy-D-ribulose 5-phosphate <=> Indoleglycerol phosphate + CO2 + H2O (R03508, EC 4.1.1.48). Catalysed by indole-3-glycerol phosphate synthase: trpC (BSSP2_I1160).
Step 5: Indoleglycerol phosphate => L-Tryptophan. L-Serine + Indoleglycerol phosphate <=> L-Tryptophan + D-Glyceraldehyde 3-phosphate + H2O (R02722, EC 4.2.1.20). Catalysed by tryptophan synthase alpha chain: trpA (BSSP2_I1911); tryptophan synthase beta chain: BSSP2_I1913.

Reaction sequence 6:
Step 1: Glycerone phosphate <=> D-Glyceraldehyde 3-phosphate. D-Glyceraldehyde 3-phosphate <=> Glycerone phosphate (R01015, EC 5.3.1.1). Catalysed by triosephosphate isomerase (TIM): tpiA (BSSP2_I1157).
Step 2: D-Glyceraldehyde 3-phosphate <=> 3-Phospho-D-glyceroyl phosphate. D-Glyceraldehyde 3-phosphate + Orthophosphate + NAD+ <=> 3-Phospho-D-glyceroyl phosphate + NADH + H+ (R01061, EC 1.2.1.12). Catalysed by glyceraldehyde 3-phosphate dehydrogenase (phosphorylating): gap (BSSP2_II1174).
Step 3: 3-Phospho-D-glyceroyl phosphate <=> 3-Phospho-D-glycerate. ATP + 3-Phospho-D-glycerate <=> ADP + 3-Phospho-D-glyceroyl phosphate (R01512, EC 2.7.2.3). Catalysed by phosphoglycerate kinase: BSSP2_II1175.
Step 4: 3-Phospho-D-glycerate <=> 2-Phospho-D-glycerate. 2-Phospho-D-glycerate <=> 3-Phospho-D-glycerate (R01518, EC 5.4.2.11). Catalysed by 2,3-bisphosphoglycerate-dependent phosphoglycerate mutase: BSSP2_II1014.
Step 5: 2-Phospho-D-glycerate <=> Phosphoenolpyruvate. 2-Phospho-D-glycerate <=> Phosphoenolpyruvate + H2O (R00658, EC 4.2.1.11). Catalysed by enolase 1/2/3: eno (BSSP2_I1152).
Step 6: Phosphoenolpyruvate => Pyruvate. ATP + Pyruvate <=> ADP + Phosphoenolpyruvate (R00200, EC 2.7.1.40). Catalysed by pyruvate kinase: pyk (BSSP2_II1195).

Reaction sequence 7:
Step 1: L-Aspartate => 4-Phospho-L-aspartate. Reaction R00480 (BSSP2_I1678), as in step 1 of reaction sequence 2.
Step 2: 4-Phospho-L-aspartate => L-Aspartate 4-semialdehyde. Reaction R02291 (asd), as in step 2 of reaction sequence 2.
Step 3: L-Aspartate 4-semialdehyde => L-Homoserine. L-Homoserine + NAD+ <=> L-Aspartate 4-semialdehyde + NADH + H+ (R01773, EC 1.1.1.3). Catalysed by homoserine dehydrogenase: BSSP2_I1298. Alternatively: L-Homoserine + NADP+ <=> L-Aspartate 4-semialdehyde + NADPH + H+ (R01775, EC 1.1.1.3). Catalysed by homoserine dehydrogenase: BSSP2_I1298.
Step 4: L-Homoserine => O-Phospho-L-homoserine. ATP + L-Homoserine <=> ADP + O-Phospho-L-homoserine (R01771, EC 2.7.1.39). Catalysed by homoserine kinase type II: thrB (BSSP2_I0489).
Step 5: O-Phospho-L-homoserine => L-Threonine. O-Phospho-L-homoserine + H2O <=> L-Threonine + Orthophosphate (R01466, EC 4.2.3.1). Catalysed by threonine synthase: thrC (BSSP2_I0497).

Reaction sequence 8:
Step 1: L-Glutamate => N-Acetyl-L-glutamate. Acetyl-CoA + L-Glutamate <=> CoA + N-Acetyl-L-glutamate (R00259, EC 2.3.1.1). Catalysed by glutamate N-acetyltransferase / amino-acid N-acetyltransferase: argJ (BSSP2_I1747).
Step 2: N-Acetyl-L-glutamate => N-Acetyl-L-glutamate 5-phosphate. ATP + N-Acetyl-L-glutamate <=> ADP + N-Acetyl-L-glutamate 5-phosphate (R02649, EC 2.7.2.8). Catalysed by acetylglutamate kinase: argB (BSSP2_II0989).
Step 3: N-Acetyl-L-glutamate 5-phosphate => N-Acetyl-L-glutamate 5-semialdehyde. N-Acetyl-L-glutamate 5-semialdehyde + Orthophosphate + NADP+ <=> N-Acetyl-L-glutamate 5-phosphate + NADPH + H+ (R03443, EC 1.2.1.38). Catalysed by N-acetyl-gamma-glutamyl-phosphate reductase: argC (BSSP2_I0798).
Step 4: N-Acetyl-L-glutamate 5-semialdehyde => N-Acetylornithine. N-Acetylornithine + 2-Oxoglutarate <=> N-Acetyl-L-glutamate 5-semialdehyde + L-Glutamate (R02283, EC 2.6.1.11). Catalysed by acetylornithine/N-succinyldiaminopimelate aminotransferase: argD.
Step 5: N-Acetylornithine => L-Ornithine. N-Acetylornithine + L-Glutamate <=> L-Ornithine + N-Acetyl-L-glutamate (R02282, EC 2.3.1.35). Catalysed by glutamate N-acetyltransferase / amino-acid N-acetyltransferase: argJ.

Reaction sequence 9:
Step 1: D-Fructose 6-phosphate + D-Glyceraldehyde 3-phosphate <=> D-Erythrose 4-phosphate + D-Xylulose 5-phosphate (R01067, EC 2.2.1.1). Catalysed by transketolase: tkt (BSSP2_II1173).
Step 2: D-Erythrose 4-phosphate + D-Fructose 6-phosphate <=> Sedoheptulose 7-phosphate + D-Glyceraldehyde 3-phosphate. Sedoheptulose 7-phosphate + D-Glyceraldehyde 3-phosphate <=> D-Erythrose 4-phosphate + D-Fructose 6-phosphate (R08575, EC 2.2.1.2). Catalysed by transaldolase: talC (BSSP2_II1245).
Step 3: Sedoheptulose 7-phosphate + D-Glyceraldehyde 3-phosphate <=> D-Ribose 5-phosphate + D-Xylulose 5-phosphate (R01641, EC 2.2.1.1). Catalysed by transketolase: tkt.
Step 4: D-Xylulose 5-phosphate <=> D-Ribulose 5-phosphate. D-Ribulose 5-phosphate <=> D-Xylulose 5-phosphate (R01529, EC 5.1.3.1). Catalysed by ribulose-phosphate 3-epimerase: BSSP2_I0858.
Step 5: D-Ribulose 5-phosphate <=> D-Ribose 5-phosphate. D-Ribose 5-phosphate <=> D-Ribulose 5-phosphate (R01056, EC 5.3.1.6). Catalysed by ribose 5-phosphate isomerase A: rpiA (BSSP2_I1024).

Reaction sequence 10:
Step 1: 3-Phospho-D-glycerate <=> 3-Phosphonooxypyruvate. 3-Phospho-D-glycerate + NAD+ <=> 3-Phosphonooxypyruvate + NADH + H+ (R01513, EC 1.1.1.95). Catalysed by D-3-phosphoglycerate dehydrogenase / 2-oxoglutarate reductase: BSSP2_II0416, BSSP2_II1132.
Step 2: 3-Phosphonooxypyruvate <=> O-Phospho-L-serine. O-Phospho-L-serine + 2-Oxoglutarate <=> 3-Phosphonooxypyruvate + L-Glutamate (R04173, EC 2.6.1.52). Catalysed by phosphoserine aminotransferase: BSSP2_II1134.
Step 3: O-Phospho-L-serine => L-Serine. O-Phospho-L-serine + H2O <=> L-Serine + Orthophosphate (R00582, EC 3.1.3.3). Catalysed by phosphoserine phosphatase: serB (BSSP2_I1412).

Reaction sequence 11:
Step 1: Oxaloacetate + Acetyl-CoA => Citrate. Citrate + CoA <=> Acetyl-CoA + H2O + Oxaloacetate (R00351, EC 2.3.3.1). Catalysed by citrate synthase: gltA (BSSP2_I1167).
Step 2: Citrate => Isocitrate. Citrate <=> cis-Aconitate + H2O (R01325, EC 4.2.1.3). Catalysed by aconitate hydratase: BSSP2_I0088. Then: Isocitrate <=> cis-Aconitate + H2O (R01900, EC 4.2.1.3). Catalysed by aconitate hydratase: BSSP2_I0088. Alternatively: Citrate <=> Isocitrate (R01324, EC 4.2.1.3). Catalysed by aconitate hydratase: BSSP2_I0088.
Step 3: Isocitrate => 2-Oxoglutarate. Isocitrate + NADP+ <=> Oxalosuccinate + NADPH + H+ (R01899, EC 1.1.1.42). Catalysed by isocitrate dehydrogenase: BSSP2_I1217. Then: Oxalosuccinate <=> 2-Oxoglutarate + CO2 (R00268, EC 1.1.1.42). Catalysed by isocitrate dehydrogenase: BSSP2_I1217. Alternatively: Isocitrate + NADP+ <=> 2-Oxoglutarate + CO2 + NADPH + H+ (R00267, EC 1.1.1.42). Catalysed by isocitrate dehydrogenase: BSSP2_I1217.

Reaction sequence 12:
Step 1: L-Glutamate => L-Glutamyl 5-phosphate. ATP + L-Glutamate <=> ADP + L-Glutamyl 5-phosphate (R00239, EC 2.7.2.11). Catalysed by glutamate 5-kinase: BSSP2_II1287.
Step 2: L-Glutamyl 5-phosphate => L-Glutamate 5-semialdehyde. L-Glutamate 5-semialdehyde + Orthophosphate + NADP+ <=> L-Glutamyl 5-phosphate + NADPH + H+ (R03313, EC 1.2.1.41). Catalysed by glutamate-5-semialdehyde dehydrogenase: proA (BSSP2_II1286).
Step 3: L-Glutamate 5-semialdehyde => (S)-1-Pyrroline-5-carboxylate. L-Glutamate 5-semialdehyde <=> (S)-1-Pyrroline-5-carboxylate + H2O (R03314). Non-enzymatic.
Step 4: (S)-1-Pyrroline-5-carboxylate => L-Proline. L-Proline + NADP+ <=> (S)-1-Pyrroline-5-carboxylate + NADPH + H+ (R01251, EC 1.5.1.2). Catalysed by pyrroline-5-carboxylate reductase: BSSP2_II0733.

Reaction sequence 13:
Step 1: Carbamoyl phosphate + L-Ornithine => L-Citrulline. Carbamoyl phosphate + L-Ornithine <=> Orthophosphate + L-Citrulline (R01398, EC 2.1.3.3). Catalysed by ornithine carbamoyltransferase: argF (BSSP2_I0320).
Step 2: L-Citrulline + L-Aspartate => N-(L-Arginino)succinate. ATP + L-Citrulline + L-Aspartate <=> AMP + Diphosphate + N-(L-Arginino)succinate (R01954, EC 6.3.4.5). Catalysed by argininosuccinate synthase: BSSP2_I0069.
Step 3: N-(L-Arginino)succinate => L-Arginine + Fumarate. N-(L-Arginino)succinate <=> Fumarate + L-Arginine (R01086, EC 4.3.2.1). Catalysed by argininosuccinate lyase: argH (BSSP2_I1787).

Reaction sequence 14:
Step 1: L-Serine => O-Acetyl-L-serine. L-Serine + Acetyl-CoA <=> O-Acetyl-L-serine + CoA (R00586, EC 2.3.1.30). Catalysed by serine O-acetyltransferase: BSSP2_I1284.
Step 2: O-Acetyl-L-serine + Hydrogen sulfide => L-Cysteine. O-Acetyl-L-serine + Hydrogen sulfide <=> L-Cysteine + Acetate (R00897, EC 2.5.1.47). Catalysed by cysteine synthase: BSSP2_I1071, BSSP2_I1773.

Reaction sequence 15 (genes listed for only part of it):
Step 1: L-Aspartate => 4-Phospho-L-aspartate. Reaction R00480 (BSSP2_I1678), as in step 1 of reaction sequence 2.
Step 2: 4-Phospho-L-aspartate => L-Aspartate 4-semialdehyde. Reaction R02291 (asd), as in step 2 of reaction sequence 2.
Step 3: L-Aspartate 4-semialdehyde => L-Homoserine. Reaction R01773 (BSSP2_I1298), as in step 3 of reaction sequence 7. Alternatively: Reaction R01775 (BSSP2_I1298), as in step 3 of reaction sequence 7.
Step 4: L-Homoserine => O-Succinyl-L-homoserine. Succinyl-CoA + L-Homoserine <=> CoA + O-Succinyl-L-homoserine (R01777, EC 2.3.1.46). Catalysed by homoserine O-succinyltransferase/O-acetyltransferase: metA (BSSP2_II0450).
Step 5: O-Succinyl-L-homoserine => L-Cystathionine. Reaction R03260. No gene is listed for this step.
Step 6: From the product of step 3: L-Homoserine => O-Phospho-L-homoserine. Reaction R01771 (thrB), as in step 4 of reaction sequence 7.
Step 7: O-Phospho-L-homoserine => L-Cystathionine. Reaction R13363. No gene is listed for this step.
Step 8: L-Cystathionine => L-Homocysteine. L-Cystathionine + H2O <=> L-Homocysteine + Ammonia + Pyruvate (R01286, EC 4.4.1.13). Catalysed by cysteine-S-conjugate beta-lyase: metC (BSSP2_I0750).
Step 9: L-Homocysteine => L-Methionine. 5-Methyltetrahydrofolate + L-Homocysteine <=> Tetrahydrofolate + L-Methionine (R00946, EC 2.1.1.13). Catalysed by 5-methyltetrahydrofolate--homocysteine methyltransferase: metH (BSSP2_I0187).

Reaction sequence 16:
Step 1: Chorismate <=> Prephenate (R01715, EC 5.4.99.5). Catalysed by chorismate mutase: BSSP2_II1267.
Step 2: Prephenate => Phenylpyruvate. Prephenate <=> Phenylpyruvate + H2O + CO2 (R01373, EC 4.2.1.51). Catalysed by prephenate dehydratase: BSSP2_I0032.
Step 3: Phenylpyruvate => L-Phenylalanine. L-Phenylalanine + 2-Oxoglutarate <=> Phenylpyruvate + L-Glutamate (R00694, EC 2.6.1.1, 2.6.1.9). Catalysed by aspartate aminotransferase: BSSP2_I1517; histidinol-phosphate aminotransferase: hisC.

Reaction sequence 17 (genes listed for only part of it):
Step 1: Pyruvate => (R)-2-Methylmalate. Reaction R07399. No gene is listed for this step.
Step 2: (R)-2-Methylmalate => 2-Methylmaleate. (R)-2-Methylmalate <=> 2-Methylmaleate + H2O (R03896, EC 4.2.1.35). Catalysed by 3-isopropylmalate/(R)-2-methylmalate dehydratase large subunit: leuC (BSSP2_I1712); 3-isopropylmalate/(R)-2-methylmalate dehydratase small subunit: BSSP2_II0835.
Step 3: 2-Methylmaleate => D-erythro-3-Methylmalate. 2-Methylmaleate + H2O <=> D-erythro-3-Methylmalate (R03898, EC 4.2.1.35). Catalysed by 3-isopropylmalate/(R)-2-methylmalate dehydratase large subunit: leuC; 3-isopropylmalate/(R)-2-methylmalate dehydratase small subunit: BSSP2_II0835.
Step 4: D-erythro-3-Methylmalate => 2-Oxobutanoate. 2-Oxobutanoate + CO2 + NADH + H+ <=> D-erythro-3-Methylmalate + NAD+ (R00994, EC 1.1.1.85). Catalysed by 3-isopropylmalate dehydrogenase: leuB (BSSP2_II0843).

Further reactions:
L-Threonine => 2-Oxobutanoate. L-Threonine <=> 2-Oxobutanoate + Ammonia (R00996, EC 4.3.1.19). Catalysed by threonine dehydratase: ilvA (BSSP2_I1069).
L-Methionine => S-Adenosyl-L-methionine. Orthophosphate + Diphosphate + S-Adenosyl-L-methionine <=> ATP + L-Methionine + H2O (R00177, EC 2.5.1.6). Catalysed by S-adenosylmethionine synthetase: metK (BSSP2_I1962).
S-Adenosyl-L-homocysteine => S-Ribosyl-L-homocysteine. S-Adenosyl-L-homocysteine + H2O <=> S-Ribosyl-L-homocysteine + Adenine (R00194, EC 3.2.2.9). Catalysed by adenosylhomocysteine nucleosidase: BSSP2_II0322.
L-Arginine => L-Ornithine + Urea. L-Arginine + H2O <=> L-Ornithine + Urea (R00551, EC 3.5.3.1). Catalysed by arginase: rocF (BSSP2_II0854).
D-Fructose 1,6-bisphosphate <=> D-Glyceraldehyde 3-phosphate. D-Fructose 1,6-bisphosphate <=> Glycerone phosphate + D-Glyceraldehyde 3-phosphate (R01068, EC 4.1.2.13). Catalysed by fructose-bisphosphate aldolase, class II: fba (BSSP2_II0825).
Prephenate => 3-(4-Hydroxyphenyl)pyruvate. Prephenate + NAD+ <=> 3-(4-Hydroxyphenyl)pyruvate + CO2 + NADH + H+ (R01728, EC 1.3.1.12). Catalysed by cyclohexadieny/prephenate dehydrogenase: BSSP2_I1794.
3-(4-Hydroxyphenyl)pyruvate => L-Tyrosine. L-Tyrosine + 2-Oxoglutarate <=> 3-(4-Hydroxyphenyl)pyruvate + L-Glutamate (R00734, EC 2.6.1.1, 2.6.1.9). Catalysed by aspartate aminotransferase: BSSP2_I1517; histidinol-phosphate aminotransferase: hisC.
L-Arogenate => L-Tyrosine. L-Arogenate + NAD+ <=> L-Tyrosine + CO2 + NADH + H+ (R00732, EC 1.3.1.43). Catalysed by cyclohexadieny/prephenate dehydrogenase: BSSP2_I1794.
L-Arogenate => L-Phenylalanine. L-Arogenate <=> L-Phenylalanine + H2O + CO2 (R00691, EC 4.2.1.51). Catalysed by prephenate dehydratase: BSSP2_I0032.
D-Ribose 5-phosphate => 5-Phospho-alpha-D-ribose 1-diphosphate. ATP + D-Ribose 5-phosphate <=> AMP + 5-Phospho-alpha-D-ribose 1-diphosphate (R01049, EC 2.7.6.1). Catalysed by ribose-phosphate pyrophosphokinase: BSSP2_I1554.
Pyruvate => Oxaloacetate. ATP + Pyruvate + HCO3- <=> ADP + Orthophosphate + Oxaloacetate (R00344, EC 6.4.1.1). Catalysed by pyruvate carboxylase: pyc (BSSP2_II1224).
3-Methyl-2-oxobutanoic acid => alpha-Isopropylmalate. alpha-Isopropylmalate + CoA <=> Acetyl-CoA + 3-Methyl-2-oxobutanoic acid + H2O (R01213, EC 2.3.3.13). Catalysed by 2-isopropylmalate synthase: BSSP2_I0687, BSSP2_I1589.
alpha-Isopropylmalate => (2R,3S)-3-Isopropylmalate. (2R,3S)-3-Isopropylmalate <=> alpha-Isopropylmalate (R10170, EC 4.2.1.33). Catalysed by 3-isopropylmalate/(R)-2-methylmalate dehydratase large subunit: leuC; 3-isopropylmalate/(R)-2-methylmalate dehydratase small subunit: BSSP2_II0835.
(2R,3S)-3-Isopropylmalate => 4-Methyl-2-oxopentanoate. (2R,3S)-3-Isopropylmalate + NAD+ <=> 4-Methyl-2-oxopentanoate + CO2 + NADH + H+ (R10052, EC 1.1.1.85). Catalysed by 3-isopropylmalate dehydrogenase: leuB.
L-Aspartate <=> Oxaloacetate. L-Aspartate + 2-Oxoglutarate <=> Oxaloacetate + L-Glutamate (R00355, EC 2.6.1.1). Catalysed by aspartate aminotransferase: BSSP2_I1517.
L-Glutamate => L-Glutamine. ATP + L-Glutamate + Ammonia <=> ADP + Orthophosphate + L-Glutamine (R00253, EC 6.3.1.2). Catalysed by glutamine synthetase: glnA (BSSP2_I1018), BSSP2_II0684, BSSP2_II0717.
L-Glutamine => L-Glutamate. 2 L-Glutamate + NADP+ <=> L-Glutamine + 2-Oxoglutarate + NADPH + H+ (R00114, EC 1.4.1.13). Catalysed by glutamate synthase (NADPH) large chain: BSSP2_II0021; glutamate synthase (NADPH) small chain: BSSP2_II0022.
L-Threonine <=> Glycine. L-Threonine <=> Glycine + Acetaldehyde (R00751, EC 4.1.2.48). Catalysed by threonine aldolase: BSSP2_II0020.
Glycine <=> L-Serine. 5,10-Methylenetetrahydrofolate + Glycine + H2O <=> Tetrahydrofolate + L-Serine (R00945, EC 2.1.2.1). Catalysed by glycine hydroxymethyltransferase: glyA (BSSP2_I0772).
L-Serine => Pyruvate. L-Serine <=> Pyruvate + Ammonia (R00220, EC 4.3.1.17, 4.3.1.19). Catalysed by L-serine dehydratase: BSSP2_I1194; threonine dehydratase: ilvA.
L-Ornithine => L-Proline. L-Ornithine <=> L-Proline + Ammonia (R00671, EC 4.3.1.12). Catalysed by ornithine cyclodeaminase: BSSP2_II0853.
(S)-1-Pyrroline-5-carboxylate => L-Proline. L-Proline + NAD+ <=> (S)-1-Pyrroline-5-carboxylate + NADH + H+ (R01248, EC 1.5.1.2). Catalysed by pyrroline-5-carboxylate reductase: BSSP2_II0733.
O-Phospho-L-serine => L-Cysteine. O-Phospho-L-serine + Hydrogen sulfide <=> L-Cysteine + Orthophosphate (R07274, EC 2.5.1.47). Catalysed by cysteine synthase: BSSP2_I1071, BSSP2_I1773.
L-Histidinol => L-Histidine. L-Histidinol + 2 NAD+ + H2O <=> L-Histidine + 2 NADH + 2 H+ (R01158, EC 1.1.1.23). Catalysed by histidinol dehydrogenase: hisD.
L-Leucine <=> 4-Methyl-2-oxopentanoate. L-Leucine + 2-Oxoglutarate <=> 4-Methyl-2-oxopentanoate + L-Glutamate (R01090, EC 2.6.1.42). Catalysed by branched-chain amino acid aminotransferase: BSSP2_II0619.

The pathway described above: Biosynthesis of amino acids - Brucella suis bv. 2 Bs364CITA
KEGG pathway bsuc01230
Class: Pathway map

Modules complete in this genome:
Valine/isoleucine biosynthesis, pyruvate => valine / 2-oxobutanoate => isoleucine (M00019)
Serine biosynthesis, glycerate-3P => serine (M00020)
Cysteine biosynthesis, serine => cysteine (M00021)
Shikimate pathway, phosphoenolpyruvate + erythrose-4P => chorismate (M00022)
Tryptophan biosynthesis, chorismate => tryptophan (M00023)
Histidine biosynthesis, PRPP => histidine (M00026)
Ornithine biosynthesis, glutamate => ornithine (M00028)
Citrate cycle, first carbon oxidation, oxaloacetate => 2-oxoglutarate (M00010)
Glycolysis, core module involving three-carbon compounds (M00002)
PRPP biosynthesis, ribose-5P => PRPP (M00005)
Pentose phosphate pathway, non-oxidative phase, fructose-6P => ribose-5P (M00007)
Proline biosynthesis, glutamate => proline (M00015)
Lysine biosynthesis, succinyl-DAP pathway, aspartate => lysine (M00016)
Threonine biosynthesis, aspartate => homoserine => threonine (M00018)
Isoleucine biosynthesis, threonine => 2-oxobutanoate => isoleucine (M00570)
Leucine biosynthesis, 2-oxoisovalerate => 2-oxoisocaproate (M00432)
Arginine biosynthesis, ornithine => arginine (M00844)
